Escherichia coli UTI89 UPEC (Bhagyasri20/ScRNA_seq): Pyrimidine synthesis
Organism: Escherichia coli UTI89
12 reactions and 2 genes.
The model file names no subsystems; reactions are grouped by the subsystem or pathway that their identifiers have in BiGG, VMH, KEGG or MetaCyc, so a group may be only a fragment of its pathway.

reaction | equation | compartment | EC | gene rule | PMID
Orotidine-5'-phosphate pyrophosphate phosphoribosyltransferase | Orotate + 5-Phospho-alpha-D-ribose 1-diphosphate => Orotidine 5-phosphate + Diphosphate | cytosol | - | 364106.8.4093_13.peg | -
Cytidine kinase (dCTP:Cytidine) | Cytidine + DCTP => CMP + DCDP + H+ | cytosol | - | 364106.8.peg.2369 | -
Cytidine kinase (dUTP:Cytidine) | Cytidine + DUTP => CMP + DUDP + H+ | cytosol | - | 364106.8.peg.2369 | -
Cytidine kinase (dATP:Cytidine) | Cytidine + DATP => CMP + DADP + H+ | cytosol | - | 364106.8.peg.2369 | -
Cytidine kinase (dGTP:Cytidine) | Cytidine + DGTP => CMP + DGDP + H+ | cytosol | - | 364106.8.peg.2369 | -
Cytidine kinase (dTTP:Cytidine) | Cytidine + DTTP => CMP + DTDP + H+ | cytosol | - | 364106.8.peg.2369 | -
Uridine kinase (UTP:Uridine) | Uridine + UTP => H+ + UDP + UMP | cytosol | - | 364106.8.peg.2369 | -
Uridine kinase (dCTP:Uridine) | DCTP + Uridine => DCDP + H+ + UMP | cytosol | - | 364106.8.peg.2369 | -
Uridine kinase (dUTP:Uridine) | DUTP + Uridine => DUDP + H+ + UMP | cytosol | - | 364106.8.peg.2369 | -
Uridine kinase (dATP:Uridine) | DATP + Uridine => DADP + H+ + UMP | cytosol | - | 364106.8.peg.2369 | -
Uridine kinase (dGTP:Uridine) | DGTP + Uridine => DGDP + H+ + UMP | cytosol | - | 364106.8.peg.2369 | -
Uridine kinase (dTTP:Uridine) | DTTP + Uridine => DTDP + H+ + UMP | cytosol | - | 364106.8.peg.2369 | -